A KEGG organism pathway
Organism: Nostoc sp. UHCC 0926 (Prokaryotes > Bacteria > Cyanobacteriota > Nostoc)
The steps and any description are KEGG's general ones. This genome's genes are matched to them by orthology.
Only part of this genome's gene assignments is listed here.

Reactions:
* L-Glutamate => L-Glutamyl 5-phosphate. ATP + L-Glutamate <=> ADP + L-Glutamyl 5-phosphate (R00239, EC 2.7.2.11). Catalysed by glutamate 5-kinase: proB (PQG02_09875).

This pathway is Carbapenem biosynthesis - Nostoc sp. UHCC 0926.
KEGG pathway nosq00332
Class: Metabolism > Biosynthesis of other secondary metabolites

Carbapenems are broad-spectrum beta-lactam antibiotics, which are often considered as the antibiotics of last resort. A naturally occurring carbapenem, thienamycin, was first discovered in Streptomyces cattleya. This diagram shows how a simple carbapenem, carbapenem-3-carboxylate, is synthesized from malonyl-CoA and pyrroline-5-carboxylate. For structurally complex carbapenems, such as thienamycin, olivanic acid, epi-thienamycin and carbapenems of the OA-6129 group, uncertainty remains about the mechanism and timing for the inversion of the C-5 carbapenam bridgehead, the desaturation of the C-2/C-3 bond and the attachment of the C-2 and C-6 side chains.
